benzimidazolyl adenosylcobamide biosynthesis from adenosylcobinamide-GDP in an organism or community that the file does not name
Subsystem of GCA_000018045.1 (dienerlab/2026_strain_course), a genome-scale metabolic model of an organism or community that the file does not name. It holds 6 reactions and 3 genes.

- Nicotinate ribonucleotide + Dimethylbenzimidazole <-> H+ + Niacin + alpha-Ribazole 5'-phosphate in the cytosol. Nicotinate-nucleotide:dimethylbenzimidazole phospho-D-ribosyltransferase (EC 2.4.2.21), encoded by CP000822_1_690.
- H2O + alpha-Ribazole 5'-phosphate -> Phosphate + alpha-Ribazole in the cytosol. alpha-ribazole 5-phosphate phosphatase (EC 3.1.3.73), encoded by CP000822_1_2078.
- alpha-Ribazole + Adenosylcobinamide-GDP <-> H+ + GMP + Calomide in the cytosol. Adenosylcobalamin 5'-phosphate synthase (EC 2.7.8.26), encoded by CP000822_1_689.
- Nicotinate ribonucleotide + 5-hydroxybenzimidazole -> H+ + Niacin + N1-(5-Phospho-alpha-D-ribosyl)-5-hydroxybenzimidazole in the cytosol. Nicotinate-nucleotide 5-hydroxybenzimidazole phosphoribosyltransferase (EC 2.4.2.21), encoded by CP000822_1_690.
- Adenosylcobinamide-GDP + N1-(5-Phospho-alpha-D-ribosyl)-5-hydroxybenzimidazole -> H+ + GMP + Coalpha-[alpha-(5-hydroxybenzimidazolyl)]-Cobeta-adenosylcobamide 5'-phosphate in the cytosol. adenosylcobinamide-GDP ribazoletransferase (EC 2.7.8.26), encoded by CP000822_1_689.
- H2O + Coalpha-[alpha-(5-hydroxybenzimidazolyl)]-Cobeta-adenosylcobamide 5'-phosphate -> Phosphate + Coalpha-[alpha-(5-hydroxybenzimidazolyl)]-Cobeta-adenosylcobamide in the cytosol. adenosylcobalamin/?-ribazole phosphatase (EC 3.1.3.73), encoded by CP000822_1_2078.

Genes: CP000822_1_690, CP000822_1_2078, CP000822_1_689